Valine, leucine and isoleucine degradation - Pseudomonas ogarae F113
KEGG pathway pfe00280
Organism: Pseudomonas ogarae F113 (Prokaryotes > Bacteria > other Gammaproteobacteria > Pseudomonas)
Derived from the reference map by orthology, which does not show that the pathway is active here.
Class: Metabolism > Amino acid metabolism

## Leucine degradation, leucine => acetoacetate + acetyl-CoA (module M00036, complete in this genome)
1) L-Leucine <=> 4-Methyl-2-oxopentanoate. L-Leucine + 2-Oxoglutarate <=> 4-Methyl-2-oxopentanoate + L-Glutamate (R01090, EC 2.6.1.42). Catalysed by branched-chain amino acid aminotransferase: PSF113_2342.
2) 4-Methyl-2-oxopentanoate + Enzyme N6-(lipoyl)lysine => [Dihydrolipoyllysine-residue (2-methylpropanoyl)transferase] S-(3-methylbutanoyl)dihydrolipoyllysine. 4-Methyl-2-oxopentanoate + Thiamin diphosphate <=> 3-Methyl-1-hydroxybutyl-ThPP + CO2 (R07601, EC 1.2.4.4). Catalysed by 2-oxoisovalerate dehydrogenase E1 component subunit alpha: PSF113_2346; 2-oxoisovalerate dehydrogenase E1 component subunit beta: bkdA2 (PSF113_2345). Then: 3-Methyl-1-hydroxybutyl-ThPP + Enzyme N6-(lipoyl)lysine <=> [Dihydrolipoyllysine-residue (2-methylpropanoyl)transferase] S-(3-methylbutanoyl)dihydrolipoyllysine + Thiamin diphosphate (R07602, EC 1.2.4.4). Catalysed by 2-oxoisovalerate dehydrogenase E1 component subunit alpha: PSF113_2346; 2-oxoisovalerate dehydrogenase E1 component subunit beta: bkdA2.
3) [Dihydrolipoyllysine-residue (2-methylpropanoyl)transferase] S-(3-methylbutanoyl)dihydrolipoyllysine => 3-Methylbutanoyl-CoA + Enzyme N6-(dihydrolipoyl)lysine. 3-Methylbutanoyl-CoA + Enzyme N6-(dihydrolipoyl)lysine <=> CoA + [Dihydrolipoyllysine-residue (2-methylpropanoyl)transferase] S-(3-methylbutanoyl)dihydrolipoyllysine (R04097, EC 2.3.1.168). Catalysed by 2-oxoisovalerate dehydrogenase E2 component (dihydrolipoyl transacylase): PSF113_2344.
4) Enzyme N6-(dihydrolipoyl)lysine => Enzyme N6-(lipoyl)lysine. Enzyme N6-(dihydrolipoyl)lysine + NAD+ <=> Enzyme N6-(lipoyl)lysine + NADH + H+ (R07618, EC 1.8.1.4). Catalysed by dihydrolipoyl dehydrogenase: PSF113_2343, PSF113_4238, lpd3 (PSF113_5877).
5) From the product of step 3: 3-Methylbutanoyl-CoA => 3-Methylcrotonyl-CoA. 3-Methylbutanoyl-CoA + FAD <=> 3-Methylcrotonyl-CoA + FADH2 (R04095, EC 1.3.8.4, 1.3.8.7). Catalysed by acyl-CoA dehydrogenase: pdtO (PSF113_2616), PSF113_3410, PSF113_3878; isovaleryl-CoA dehydrogenase: liuA (PSF113_3883).
6) 3-Methylcrotonyl-CoA => 3-Methylglutaconyl-CoA. ATP + 3-Methylcrotonyl-CoA + HCO3- <=> ADP + Orthophosphate + 3-Methylglutaconyl-CoA (R04138, EC 6.4.1.4). Catalysed by 3-methylcrotonyl-CoA carboxylase alpha subunit: PSF113_3886; 3-methylcrotonyl-CoA carboxylase beta subunit: liuB (PSF113_3884).
7) 3-Methylglutaconyl-CoA <=> (S)-3-Hydroxy-3-methylglutaryl-CoA. (S)-3-Hydroxy-3-methylglutaryl-CoA <=> 3-Methylglutaconyl-CoA + H2O (R02085, EC 4.2.1.18). Catalysed by methylglutaconyl-CoA hydratase: PSF113_3885.
8) (S)-3-Hydroxy-3-methylglutaryl-CoA => Acetoacetate. (S)-3-Hydroxy-3-methylglutaryl-CoA <=> Acetyl-CoA + Acetoacetate (R01360, EC 4.1.3.4). Catalysed by hydroxymethylglutaryl-CoA lyase: PSF113_3881.

## Further reactions
- Propanoyl-CoA => (S)-Methylmalonyl-CoA. ATP + Propanoyl-CoA + HCO3- <=> ADP + Orthophosphate + (S)-Methylmalonyl-CoA (R01859, EC 6.4.1.3). Catalysed by acetyl-CoA/propionyl-CoA/long-chain acyl-CoA carboxylase, biotin carboxylase, biotin carboxyl carrier protein: PSF113_5110.
- L-Leucine <=> 4-Methyl-2-oxopentanoate. L-Leucine + H2O + NAD+ <=> 4-Methyl-2-oxopentanoate + Ammonia + NADH + H+ (R01088, EC 1.4.1.9). Catalysed by leucine dehydrogenase: PSF113_4858.
- 3-Methyl-2-oxobutanoic acid + Thiamin diphosphate => 2-Methyl-1-hydroxypropyl-ThPP. 3-Methyl-2-oxobutanoic acid + Thiamin diphosphate <=> 2-Methyl-1-hydroxypropyl-ThPP + CO2 (R07599, EC 1.2.4.4). Catalysed by 2-oxoisovalerate dehydrogenase E1 component subunit alpha: PSF113_2346; 2-oxoisovalerate dehydrogenase E1 component subunit beta: bkdA2.
- 2-Methyl-1-hydroxypropyl-ThPP + Enzyme N6-(lipoyl)lysine <=> [Dihydrolipoyllysine-residue (2-methylpropanoyl)transferase] S-(2-methylpropanoyl)dihydrolipoyllysine + Thiamin diphosphate (R07600, EC 1.2.4.4). Catalysed by 2-oxoisovalerate dehydrogenase E1 component subunit alpha: PSF113_2346; 2-oxoisovalerate dehydrogenase E1 component subunit beta: bkdA2.
- (S)-3-Methyl-2-oxopentanoic acid + Thiamin diphosphate => 2-Methyl-1-hydroxybutyl-ThPP. (S)-3-Methyl-2-oxopentanoic acid + Thiamin diphosphate <=> 2-Methyl-1-hydroxybutyl-ThPP + CO2 (R07603, EC 1.2.4.4). Catalysed by 2-oxoisovalerate dehydrogenase E1 component subunit alpha: PSF113_2346; 2-oxoisovalerate dehydrogenase E1 component subunit beta: bkdA2.
- Enzyme N6-(lipoyl)lysine + 2-Methyl-1-hydroxybutyl-ThPP => [Dihydrolipoyllysine-residue (2-methylpropanoyl)transferase] S-(2-methylbutanoyl)dihydrolipoyllysine + Thiamin diphosphate. 2-Methyl-1-hydroxybutyl-ThPP + Enzyme N6-(lipoyl)lysine <=> [Dihydrolipoyllysine-residue (2-methylpropanoyl)transferase] S-(2-methylbutanoyl)dihydrolipoyllysine + Thiamin diphosphate (R07604, EC 1.2.4.4). Catalysed by 2-oxoisovalerate dehydrogenase E1 component subunit alpha: PSF113_2346; 2-oxoisovalerate dehydrogenase E1 component subunit beta: bkdA2.
- [Dihydrolipoyllysine-residue (2-methylpropanoyl)transferase] S-(2-methylbutanoyl)dihydrolipoyllysine => (S)-2-Methylbutanoyl-CoA + Enzyme N6-(dihydrolipoyl)lysine. (S)-2-Methylbutanoyl-CoA + Enzyme N6-(dihydrolipoyl)lysine <=> CoA + [Dihydrolipoyllysine-residue (2-methylpropanoyl)transferase] S-(2-methylbutanoyl)dihydrolipoyllysine (R03174, EC 2.3.1.168). Catalysed by 2-oxoisovalerate dehydrogenase E2 component (dihydrolipoyl transacylase): PSF113_2344.
- (S)-2-Methylbutanoyl-CoA => 2-Methylbut-2-enoyl-CoA. (S)-2-Methylbutanoyl-CoA + Acceptor <=> 2-Methylbut-2-enoyl-CoA + Reduced acceptor (R03172, EC 1.3.8.1, 1.3.8.7). Catalysed by butyryl-CoA dehydrogenase: PSF113_2852; acyl-CoA dehydrogenase: pdtO, PSF113_3410, PSF113_3878.
- 2-Methylbut-2-enoyl-CoA => (2S,3S)-3-Hydroxy-2-methylbutanoyl-CoA. (2S,3S)-3-Hydroxy-2-methylbutanoyl-CoA <=> 2-Methylbut-2-enoyl-CoA + H2O (R04204, EC 4.2.1.17). Catalysed by enoyl-CoA hydratase: PSF113_2853; 3-hydroxyacyl-CoA dehydrogenase / enoyl-CoA hydratase / 3-hydroxybutyryl-CoA epimerase: PSF113_4100; 3-hydroxyacyl-CoA dehydrogenase / enoyl-CoA hydratase / 3-hydroxybutyryl-CoA epimerase / enoyl-CoA isomerase: faoA (PSF113_3988).
- (2S,3S)-3-Hydroxy-2-methylbutanoyl-CoA <=> 2-Methylacetoacetyl-CoA. (2S,3S)-3-Hydroxy-2-methylbutanoyl-CoA + NAD+ <=> 2-Methylacetoacetyl-CoA + NADH + H+ (R04203, EC 1.1.1.35). Catalysed by 3-hydroxyacyl-CoA dehydrogenase / enoyl-CoA hydratase / 3-hydroxybutyryl-CoA epimerase: PSF113_4100; 3-hydroxyacyl-CoA dehydrogenase / enoyl-CoA hydratase / 3-hydroxybutyryl-CoA epimerase / enoyl-CoA isomerase: faoA.
- 2-Methylacetoacetyl-CoA => Propanoyl-CoA + Acetyl-CoA. Propanoyl-CoA + Acetyl-CoA <=> CoA + 2-Methylacetoacetyl-CoA (R00927, EC 2.3.1.16). Catalysed by acetyl-CoA acyltransferase: PSF113_1619, ditO (PSF113_3405), foaB (PSF113_3987).
- Acetyl-CoA <=> Acetoacetyl-CoA. 2 Acetyl-CoA <=> CoA + Acetoacetyl-CoA (R00238, EC 2.3.1.16, 2.3.1.9). Catalysed by acetyl-CoA C-acetyltransferase: PSF113_0676, PSF113_2851, atoB (PSF113_3207), PSF113_3350, PSF113_3468, PSF113_4101; acetyl-CoA acyltransferase: PSF113_1619, ditO, foaB.
- [Dihydrolipoyllysine-residue (2-methylpropanoyl)transferase] S-(2-methylpropanoyl)dihydrolipoyllysine => 2-Methylpropanoyl-CoA + Enzyme N6-(dihydrolipoyl)lysine. 2-Methylpropanoyl-CoA + Enzyme N6-(dihydrolipoyl)lysine <=> CoA + [Dihydrolipoyllysine-residue (2-methylpropanoyl)transferase] S-(2-methylpropanoyl)dihydrolipoyllysine (R02662, EC 2.3.1.168). Catalysed by 2-oxoisovalerate dehydrogenase E2 component (dihydrolipoyl transacylase): PSF113_2344.
- 2-Methylpropanoyl-CoA => 2-Methylprop-2-enoyl-CoA. 2-Methylpropanoyl-CoA + Acceptor <=> 2-Methylprop-2-enoyl-CoA + Reduced acceptor (R02661, EC 1.3.8.1, 1.3.8.7). Catalysed by butyryl-CoA dehydrogenase: PSF113_2852; acyl-CoA dehydrogenase: pdtO, PSF113_3410, PSF113_3878.
- 2-Methylprop-2-enoyl-CoA => (S)-3-Hydroxyisobutyryl-CoA. 2-Methylprop-2-enoyl-CoA + H2O <=> (S)-3-Hydroxyisobutyryl-CoA (R04224, EC 4.2.1.17). Catalysed by enoyl-CoA hydratase: PSF113_2853; 3-hydroxyacyl-CoA dehydrogenase / enoyl-CoA hydratase / 3-hydroxybutyryl-CoA epimerase: PSF113_4100; 3-hydroxyacyl-CoA dehydrogenase / enoyl-CoA hydratase / 3-hydroxybutyryl-CoA epimerase / enoyl-CoA isomerase: faoA.
- (S)-3-Hydroxyisobutyrate <=> (S)-Methylmalonate semialdehyde. (S)-3-Hydroxyisobutyrate + NAD+ <=> (S)-Methylmalonate semialdehyde + NADH + H+ (R05066, EC 1.1.1.31). Catalysed by 3-hydroxyisobutyrate dehydrogenase: PSF113_0719.
- (S)-Methylmalonate semialdehyde => Methylmalonate. (S)-Methylmalonate semialdehyde + NAD+ + H2O <=> Methylmalonate + NADH + H+ (R03869, EC 1.2.1.3). Catalysed by aldehyde dehydrogenase (NAD+): PSF113_2092, PSF113_2231, PSF113_2572, pnpD (PSF113_3442).
- 3-Methylcrotonyl-CoA <=> 3-Hydroxyisovaleryl-CoA. 3-Hydroxyisovaleryl-CoA <=> 3-Methylcrotonyl-CoA + H2O (R04137, EC 4.2.1.17). Catalysed by enoyl-CoA hydratase: PSF113_2853; 3-hydroxyacyl-CoA dehydrogenase / enoyl-CoA hydratase / 3-hydroxybutyryl-CoA epimerase: PSF113_4100; 3-hydroxyacyl-CoA dehydrogenase / enoyl-CoA hydratase / 3-hydroxybutyryl-CoA epimerase / enoyl-CoA isomerase: faoA.
- Acetoacetate <=> Acetoacetyl-CoA. Succinyl-CoA + Acetoacetate <=> Succinate + Acetoacetyl-CoA (R00410, EC 2.8.3.5). Catalysed by 3-oxoacid CoA-transferase: scoB (PSF113_3470); 3-oxoacid CoA-transferase subunit A: dhcA (PSF113_3209); 3-oxoacid CoA-transferase subunit B: dhcB (PSF113_3208).
- Acetoacetate => Acetoacetyl-CoA. ATP + Acetoacetate + CoA <=> AMP + Diphosphate + Acetoacetyl-CoA (R01357, EC 6.2.1.16). Catalysed by acetoacetyl-CoA synthetase: PSF113_3270.
- L-Valine <=> 3-Methyl-2-oxobutanoic acid. L-Valine + 2-Oxoglutarate <=> 3-Methyl-2-oxobutanoic acid + L-Glutamate (R01214, EC 2.6.1.42). Catalysed by branched-chain amino acid aminotransferase: PSF113_2342.
- L-Valine <=> 3-Methyl-2-oxobutanoic acid. L-Valine + H2O + NAD+ <=> 3-Methyl-2-oxobutanoic acid + Ammonia + NADH + H+ (R01434, EC 1.4.1.9). Catalysed by leucine dehydrogenase: PSF113_4858.
- 2-Methyl-3-oxopropanoate => Propanoyl-CoA. 2-Methyl-3-oxopropanoate + CoA + NAD+ <=> Propanoyl-CoA + CO2 + NADH + H+ (R00922, EC 1.2.1.27). Catalysed by malonate-semialdehyde dehydrogenase (acetylating) / methylmalonate-semialdehyde dehydrogenase: PSF113_0705, PSF113_0718, PSF113_2375.
- L-Isoleucine <=> (S)-3-Methyl-2-oxopentanoic acid. L-Isoleucine + 2-Oxoglutarate <=> (S)-3-Methyl-2-oxopentanoic acid + L-Glutamate (R02199, EC 2.6.1.42). Catalysed by branched-chain amino acid aminotransferase: PSF113_2342.
- L-3-Aminoisobutanoate <=> (S)-Methylmalonate semialdehyde. L-Alanine + (S)-Methylmalonate semialdehyde <=> Pyruvate + L-3-Aminoisobutanoate (R04187, EC 2.6.1.18). Catalysed by beta-alanine--pyruvate transaminase: PSF113_0704.
- L-3-Aminoisobutanoate <=> (S)-Methylmalonate semialdehyde. L-3-Aminoisobutanoate + 2-Oxoglutarate <=> (S)-Methylmalonate semialdehyde + L-Glutamate (R04188, EC 2.6.1.22). Catalysed by 4-aminobutyrate aminotransferase / (S)-3-amino-2-methylpropionate transaminase / 5-aminovalerate transaminase: PSF113_2251.

## Modules complete in this genome
- Leucine degradation, leucine => acetoacetate + acetyl-CoA (M00036)
